One subsystem of AGORA 1.03 Fusobacterium sp. 4_8, a genome-scale metabolic model of Fusobacterium sp. 4_8: 130 reactions and 108 genes.

- ATP + H2O -> ADP + H+ + phosphate in the cytosol. Demand for ATP, Cytosolic, no gene assigned.
- -> DNA replication in the cytosol. DNA replication, encoded by 469607.5.peg.6 and 469607.5.peg.5 and 469607.5.peg.714 and (469607.5.peg.550 or 469607.5.peg.1733 or 469607.5.peg.551) and 469607.5.peg.1306 and 469607.5.peg.729 and 469607.5.peg.915 and 469607.5.peg.1917 and 469607.5.peg.868 and 469607.5.peg.1360 and 469607.5.peg.1 and 469607.5.peg.399 and (469607.5.peg.1486 or 469607.5.peg.1433) and (469607.5.peg.1477 or 469607.5.peg.1222) and 469607.5.peg.1160 and 469607.5.peg.221.
- -> Protein biosynthesis in the cytosol. Protein biosynthesis, encoded by 469607.5.peg.1537 and 469607.5.peg.1824 and 469607.5.peg.1823 and 469607.5.peg.1828 and 469607.5.peg.1838 and 469607.5.peg.274 and 469607.5.peg.1920 and 469607.5.peg.1826 and 469607.5.peg.1836 and 469607.5.peg.1837 and 469607.5.peg.1521 and 469607.5.peg.2075 and (469607.5.peg.1217 or 469607.5.peg.1216) and 469607.5.peg.1763 and 469607.5.peg.9 and 469607.5.peg.1320 and 469607.5.peg.1908 and 469607.5.peg.1832 and 469607.5.peg.1864 and 469607.5.peg.281 and 469607.5.peg.747 and 469607.5.peg.8 and 469607.5.peg.912 and 469607.5.peg.48 and 469607.5.peg.2007 and 469607.5.peg.1821 and 469607.5.peg.1812 and 469607.5.peg.525 and 469607.5.peg.568 and 469607.5.peg.1835 and 469607.5.peg.2140 and 469607.5.peg.569 and 469607.5.peg.2055 and 469607.5.peg.1625 and 469607.5.peg.565 and 469607.5.peg.564 and 469607.5.peg.1708 and 469607.5.peg.104 and 469607.5.peg.746 and 469607.5.peg.1839 and 469607.5.peg.272 and 469607.5.peg.67 and 469607.5.peg.273 and 469607.5.peg.1831 and 469607.5.peg.1830 and 469607.5.peg.65 and 469607.5.peg.1909 and 469607.5.peg.767 and 469607.5.peg.1834 and 469607.5.peg.1829 and 469607.5.peg.1825 and 469607.5.peg.911 and 469607.5.peg.1822 and 469607.5.peg.526 and 469607.5.peg.858 and 469607.5.peg.1764 and 469607.5.peg.191 and 469607.5.peg.913 and 469607.5.peg.2056 and 469607.5.peg.1827 and 469607.5.peg.2009 and 469607.5.peg.1840 and 469607.5.peg.1833 and 469607.5.peg.328 and 469607.5.peg.68 and 469607.5.peg.748 and 469607.5.peg.401 and 469607.5.peg.2054 and 469607.5.peg.1499 and 469607.5.peg.1841 and 469607.5.peg.1740 and 469607.5.peg.745 and 469607.5.peg.2060 and 469607.5.peg.1634 and 469607.5.peg.750 and 469607.5.peg.1318.
- -> RNA transcription in the cytosol. RNA transcription, encoded by 469607.5.peg.1681 and 469607.5.peg.715 and 469607.5.peg.2139 and 469607.5.peg.749 and 469607.5.peg.1450 and 469607.5.peg.547 and 469607.5.peg.2052 and 469607.5.peg.431 and 469607.5.peg.2053 and 469607.5.peg.1395 and 469607.5.peg.181.
Boundary reactions, cytosol, leaves the system: cardiolipin (tetratetradecanoyl, n-C14:0); cardiolipin (tetrahexadecanoyl, n-C16:0); cardiolipin (tetraoctadecanoyl, n-C18:0); cardiolipin (12-methyl-tetradecanoyl, anteiso-C15); cardiolipin (14-methyl-hexadecanoyl, anteiso-C17); cardiolipin (13-methyl-tetradecanoyl, iso-C15); cardiolipin (14-methyl-pentadecanoyl, iso-C16); cardiolipin (15-methyl-hexadecanoyl, iso-C17); KDO(2)-lipid IV(A) with laurate.
Boundary reactions, cytosol, both ways: 4,5-dihydroxy-2,3-pentanedione; Produced biomass.
Boundary reactions, extracellular space, both ways: 1,5-Diaminopentane; meso-2,6-Diaminoheptanedioate; 3-methyl-2-oxopentanoate; 4-Aminobutanoate; acetate; acetoacetate; N-acetyl-D-glucosamine; L-alanine; L-alanyl-L-aspartate; L-alanyl-L-glutamine; L-alanyl-L-glutamate; L-alanylglycine; L-alanyl-L-histidine; L-alanyl-L-leucine; L-alanyl-L-threonine; Arbutin; L-argininium(1+); L-asparagine; L-aspartate(1-); butanol; butyrate; calcium(2+); Cadmium; L-cysteinylglycine; Citrate; Chloride; carbon dioxide; Co2+; chromate; Cu2+; L-cysteine; laurate; 2-deoxy-D-ribose; etha; Fe2+; Fe3+; Folate; Formate; D-Fructose; D-Galactose; galactitol; D-Glucosamine; glycolaldehyde; D-glucose; L-glutamine; L-glutamate(1-); Glutarate; Glycine; Glycyl-L-asparagine; Glycyl-L-aspartate; Glycerol; Gly-Cys; Glycyl-L-glutamine; Glycyl-L-glutamate; Glycylleucine; Glycyl-L-methionine; Glycylphenylalanine; Glycylproline; Glycyl-L-tyrosine; proton; Water; Hydrogen sulfide; Hexadecanoate (n-C16:0); Hg2+; L-histidine; Hypoxanthine; L-isoleucine; Indole; potassium; (R)-lactate; L-leucine; L-lysinium(1+); Maltose; D-Mannose; D-Methionine; L-methionine; L-methionyl-L-alanine; L-methionine-R-sulfoxide; L-Methionine Sulfoxide; magnesium; Mn2+; D-Mannitol; Menaquinone 7; Sodium; Nicotinate; Ammonium; O2; octadecanoate (n-C18:0); Ornithine; Lead; L-phenylalanine; Protoheme; hydrogenphosphate; (R)-Pantothenate; propionate; L-proline; Putrescine; pyruvate; D-ribose; Salicin; D-glucitol; L-serine; sulfate; Spermidine; Succinate; Sucrose; Thiamin; L-threonine; Trehalose; L-tryptophan; tetradecanoate (n-C14:0); L-tyrosine; uracil; L-valine; Zinc.

Subsystem: Exchange/demand reaction